trehalose biosynthesis III in an organism or community that the file does not name
Subsystem of MAG1 (Sahak212/metabolic_models), a genome-scale metabolic model of an organism or community that the file does not name. It holds 6 reactions and 1 gene.

1. Trehalose-6-phosphate phosphohydrolase, EC 3.1.3.12
   H2O + Trehalose 6-phosphate → Phosphate + TRHL  (cytosol)
   Genes: gnl_Prokka_MAG1_2_101582_99417

2. 6-O-mycolyl-trehalose-6-phosphatase, EC 3.1.3.12
   H2O + 6-O-mycolyl-trehalose-6-phosphate-c0 → Phosphate + alpha,alpha'-Trehalose 6-mycolate  (cytosol)
   Genes: gnl_Prokka_MAG1_2_101582_99417

3. 6-O-cis-methoxy-mycolyl-trehalose-6-phosphatase, EC 3.1.3.12
   H2O + 6-O-cis-methoxy-mycolyl-trehalose 6-phosphate → Phosphate + trehalose-cis-methoxy-mono-mycolate  (cytosol)
   Genes: gnl_Prokka_MAG1_2_101582_99417

4. 6-O-trans-methoxy-mycolyl-trehalose-6-phosphatase, EC 3.1.3.12
   H2O + 6-O-trans-methoxy-mycolyl-trehalose 6-phosphate → Phosphate + trehalose-trans-methoxy-mono-mycolate  (cytosol)
   Genes: gnl_Prokka_MAG1_2_101582_99417

5. 6-O-cis-keto-mycolyl-trehalose-6-phosphatase, EC 3.1.3.12
   H2O + 6-O-cis-keto-mycolyl-trehalose 6-phosphate → Phosphate + trehalose-cis-keto-mono-mycolate  (cytosol)
   Genes: gnl_Prokka_MAG1_2_101582_99417

6. 6-O-trans-keto-mycolyl-trehalose-6-phosphatase, EC 3.1.3.12
   H2O + 6-O-trans-keto-mycolyl-trehalose 6-phosphate → Phosphate + trehalose-trans-keto-mono-mycolate  (cytosol)
   Genes: gnl_Prokka_MAG1_2_101582_99417